iLF82_1304 (pascalaldo/bigg_models_data): Membrane Lipid Metabolism
Organism: an organism or community that the file does not name
49 reactions and 15 genes.
The model file names no subsystems; reactions are grouped by the subsystem or pathway that their identifiers have in BiGG, VMH, KEGG or MetaCyc, so a group may be only a fragment of its pathway.

- Butanoyl-CoA + FAD <-> Crotonoyl-CoA + FADH2 in the cytosol. acyl-CoA dehydrogenase (butanoyl-CoA) (EC 1.3.3.6, 1.3.8.1, 1.3.8.7), encoded by LF82_0616.
- (S)-3-Hydroxybutanoyl-CoA <-> Crotonoyl-CoA + H2O in the cytosol. 3-hydroxyacyl-CoA dehydratase (3-hydroxybutanoyl-CoA) (EC 4.2.1.150, 4.2.1.17, 4.2.1.55), encoded by LF82_0614 or LF82_0619.
- FAD + Hexanoyl-CoA (n-C6:0CoA) <-> FADH2 + trans-Hex-2-enoyl-CoA in the cytosol. acyl-CoA dehydrogenase (hexanoyl-CoA) (EC 1.3.99.3), encoded by LF82_0616.
- (S)-3-Hydroxyhexanoyl-CoA <-> H2O + trans-Hex-2-enoyl-CoA in the cytosol. 3-hydroxyacyl-CoA dehydratase (3-hydroxyhexanoyl-CoA) (EC 4.2.1.17, 4.2.1.74), encoded by LF82_0614 or LF82_0619.
- FAD + Octanoyl-CoA (n-C8:0CoA) <-> FADH2 + trans-Oct-2-enoyl-CoA in the cytosol. acyl-CoA dehydrogenase (octanoyl-CoA) (EC 1.3.3.6, 1.3.8.7, 1.3.8.8), encoded by LF82_0616.
- (S)-3-Hydroxyoctanoyl-CoA <-> H2O + trans-Oct-2-enoyl-CoA in the cytosol. 3-hydroxyacyl-CoA dehydratase (3-hydroxyoctanoyl-CoA) (EC 4.2.1.17, 4.2.1.74), encoded by LF82_0614 or LF82_0619.
- Decanoyl-CoA (n-C10:0CoA) + FAD <-> trans-Dec-2-enoyl-CoA + FADH2 in the cytosol. acyl-CoA dehydrogenase (decanoyl-CoA) (EC 1.3.99.3), encoded by LF82_0616.
- (S)-3-Hydroxydecanoyl-CoA <-> trans-Dec-2-enoyl-CoA + H2O in the cytosol. 3-hydroxyacyl-CoA dehydratase (3-hydroxydecanoyl-CoA) (EC 4.2.1.17, 4.2.1.74), encoded by LF82_0614 or LF82_0619.
- Dodecanoyl-CoA (n-C12:0CoA) + FAD <-> trans-Dodec-2-enoyl-CoA + FADH2 in the cytosol. acyl-CoA dehydrogenase (dodecanoyl-CoA) (EC 1.3.3.6, 1.3.8.7, 1.3.8.8), encoded by LF82_0616.
- (S)-3-Hydroxydodecanoyl-CoA <-> trans-Dodec-2-enoyl-CoA + H2O in the cytosol. 3-hydroxyacyl-CoA dehydratase (3-hydroxydodecanoyl-CoA) (EC 4.2.1.17, 4.2.1.74), encoded by LF82_0614 or LF82_0619.
- FAD + Tetradecanoyl-CoA (n-C14:0CoA) <-> FADH2 + trans-Tetradec-2-enoyl-CoA in the cytosol. acyl-CoA dehydrogenase (tetradecanoyl-CoA) (EC 1.3.3.6, 1.3.8.7, 1.3.8.8), encoded by LF82_0616.
- Tetradecenoyl-CoA (n-C14:1CoA) <-> trans-Tetradec-2-enoyl-CoA in the cytosol. 3-cis-2-trans-enoyl-CoA isomerase (EC 5.3.3.8), encoded by LF82_0614.
- (S)-3-Hydroxytetradecanoyl-CoA <-> H2O + trans-Tetradec-2-enoyl-CoA in the cytosol. 3-hydroxyacyl-CoA dehydratase (3-hydroxytetradecanoyl-CoA) (EC 4.2.1.17, 4.2.1.74), encoded by LF82_0614 or LF82_0619.
- FAD + Stearoyl-CoA (n-C18:0CoA) <-> FADH2 + trans-Octadec-2-enoyl-CoA in the cytosol. acyl-CoA dehydrogenase (octadecanoyl-CoA), encoded by LF82_0616.
- Octadecenoyl-CoA (n-C18:1CoA) <-> trans-Octadec-2-enoyl-CoA in the cytosol. 3-cis-2-trans-enoyl-CoA isomerase (EC 5.3.3.8), encoded by LF82_0614.
- (S)-3-Hydroxyoctadecanoyl-CoA <-> H2O + trans-Octadec-2-enoyl-CoA in the cytosol. 3-hydroxyacyl-CoA dehydratase (3-hydroxyoctadecanoyl-CoA) (EC 4.2.1.134, 4.2.1.17), encoded by LF82_0614 or LF82_0619.
- Hexadecenoyl-CoA (n-C16:1CoA) <-> trans-Hexadec-2-enoyl-CoA in the cytosol. 3-cis-2-trans-enoyl-CoA isomerase (EC 5.3.3.8), encoded by LF82_0614.
- FAD + Palmitoyl-CoA (n-C16:0CoA) <-> FADH2 + trans-Hexadec-2-enoyl-CoA in the cytosol. acyl-CoA dehydrogenase (hexadecanoyl-CoA) (EC 1.3.3.6, 1.3.8.7, 1.3.8.8), encoded by LF82_0616.
- (S)-3-Hydroxyhexadecanoyl-CoA <-> H2O + trans-Hexadec-2-enoyl-CoA in the cytosol. 3-hydroxyacyl-CoA dehydratase (3-hydroxyhexadecanoyl-CoA) (EC 4.2.1.17, 4.2.1.74), encoded by LF82_0614 or LF82_0619.
- 2 Acetyl-CoA <-> Acetoacetyl-CoA + CoA in the cytosol. acetyl-CoA C-acetyltransferase (EC 2.3.1.9), encoded by LF82_0186 or LF82_0618 or LF82_0613.
- Acetoacetyl-CoA + H+ + NADH <-> (S)-3-Hydroxybutanoyl-CoA + NAD+ in the cytosol. 3-hydroxyacyl-CoA dehydrogenase (acetoacetyl-CoA) (EC 1.1.1.35), encoded by LF82_0614 or LF82_0619.
- (S)-3-Hydroxybutanoyl-CoA + NAD+ -> Acetoacetyl-CoA + H+ + NADH in the cytosol. 3 hydroxyacyl CoA dehydrogenase acetoacetyl CoA (EC 1.1.1.35), encoded by LF82_0614 or LF82_0619.
- Acetyl-CoA + Butanoyl-CoA <-> 3-Oxohexanoyl-CoA + CoA in the cytosol. acetyl-CoA C-acyltransferase (butanoyl-CoA) (r) (EC 2.3.1.16, 2.3.1.9), encoded by LF82_0618 or LF82_0613.
- 3-Oxohexanoyl-CoA + H+ + NADH <-> (S)-3-Hydroxyhexanoyl-CoA + NAD+ in the cytosol. 3-hydroxyacyl-CoA dehydrogenase (3-oxohexanoyl-CoA) (EC 1.1.1.211, 1.1.1.35), encoded by LF82_0614 or LF82_0619.
- (S)-3-Hydroxyhexanoyl-CoA + NAD+ -> 3-Oxohexanoyl-CoA + H+ + NADH in the cytosol. 3 hydroxyacyl CoA dehydrogenase 3 oxohexanoyl CoA (EC 1.1.1.211, 1.1.1.35), encoded by LF82_0614 or LF82_0619.
- Acetyl-CoA + Hexanoyl-CoA (n-C6:0CoA) <-> 3-Oxooctanoyl-CoA + CoA in the cytosol. acetyl-CoA C-acyltransferase (hexanoyl-CoA) (r) (EC 2.3.1.9), encoded by LF82_0618 or LF82_0613.
- 3-Oxooctanoyl-CoA + H+ + NADH <-> (S)-3-Hydroxyoctanoyl-CoA + NAD+ in the cytosol. 3-hydroxyacyl-CoA dehydrogenase (3-oxooctanoyl-CoA) (EC 1.1.1.211, 1.1.1.35), encoded by LF82_0614 or LF82_0619.
- (S)-3-Hydroxyoctanoyl-CoA + NAD+ -> 3-Oxooctanoyl-CoA + H+ + NADH in the cytosol. 3 hydroxyacyl CoA dehydrogenase 3 oxooctanoyl CoA (EC 1.1.1.211, 1.1.1.35), encoded by LF82_0619 or LF82_0614.
- Acetyl-CoA + Octanoyl-CoA (n-C8:0CoA) <-> 3-Oxodecanoyl-CoA + CoA in the cytosol. acetyl-CoA C-acyltransferase (octanoyl-CoA) (r) (EC 2.3.1.16, 2.3.1.9), encoded by LF82_0618 or LF82_0613.
- 3-Oxodecanoyl-CoA + H+ + NADH <-> (S)-3-Hydroxydecanoyl-CoA + NAD+ in the cytosol. 3-hydroxyacyl-CoA dehydrogenase (3-oxodecanoyl-CoA) (EC 1.1.1.211, 1.1.1.35), encoded by LF82_0614 or LF82_0619.
- (S)-3-Hydroxydecanoyl-CoA + NAD+ -> 3-Oxodecanoyl-CoA + H+ + NADH in the cytosol. 3 hydroxyacyl CoA dehydrogenase 3 oxodecanoyl CoA (EC 1.1.1.211, 1.1.1.35), encoded by LF82_0614 or LF82_0619.
- Acetyl-CoA + Decanoyl-CoA (n-C10:0CoA) <-> 3-Oxododecanoyl-CoA + CoA in the cytosol. acetyl-CoA C-acyltransferase (decanoyl-CoA) (r) (EC 2.3.1.9), encoded by LF82_0618 or LF82_0613.
- 3-Oxododecanoyl-CoA + H+ + NADH <-> (S)-3-Hydroxydodecanoyl-CoA + NAD+ in the cytosol. 3-hydroxyacyl-CoA dehydrogenase (3-oxododecanoyl-CoA) (EC 1.1.1.211, 1.1.1.35), encoded by LF82_0614 or LF82_0619.
- (S)-3-Hydroxydodecanoyl-CoA + NAD+ -> 3-Oxododecanoyl-CoA + H+ + NADH in the cytosol. 3 hydroxyacyl CoA dehydrogenase 3 oxododecanoyl CoA (EC 1.1.1.211, 1.1.1.35), encoded by LF82_0614 or LF82_0619.
- Acetyl-CoA + Dodecanoyl-CoA (n-C12:0CoA) <-> 3-Oxotetradecanoyl-CoA + CoA in the cytosol. acetyl-CoA C-acyltransferase (dodecanoyl-CoA) (r) (EC 2.3.1.16, 2.3.1.9), encoded by LF82_0618 or LF82_0613.
- 3-Oxotetradecanoyl-CoA + H+ + NADH <-> (S)-3-Hydroxytetradecanoyl-CoA + NAD+ in the cytosol. 3-hydroxyacyl-CoA dehydrogenase (3-oxotetradecanoyl-CoA) (EC 1.1.1.211, 1.1.1.35), encoded by LF82_0614 or LF82_0619.
- (S)-3-Hydroxytetradecanoyl-CoA + NAD+ -> 3-Oxotetradecanoyl-CoA + H+ + NADH in the cytosol. 3 hydroxyacyl CoA dehydrogenase 3 oxotetradecanoyl CoA (EC 1.1.1.211, 1.1.1.35), encoded by LF82_0614 or LF82_0619.
- Acetyl-CoA + Tetradecanoyl-CoA (n-C14:0CoA) <-> 3-Oxohexadecanoyl-CoA + CoA in the cytosol. acetyl-CoA C-acyltransferase (tetradecanoyl-CoA) (r) (EC 2.3.1.155, 2.3.1.16, 2.3.1.9), encoded by LF82_0618 or LF82_0613.
- 3-Oxohexadecanoyl-CoA + H+ + NADH <-> (S)-3-Hydroxyhexadecanoyl-CoA + NAD+ in the cytosol. 3-hydroxyacyl-CoA dehydrogenase (3-oxohexadecanoyl-CoA) (EC 1.1.1.211, 1.1.1.35), encoded by LF82_0614 or LF82_0619.
- (S)-3-Hydroxyhexadecanoyl-CoA + NAD+ -> 3-Oxohexadecanoyl-CoA + H+ + NADH in the cytosol. 3 hydroxyacyl CoA dehydrogenase 3 oxohexadecanoyl CoA (EC 1.1.1.211, 1.1.1.35), encoded by LF82_0614 or LF82_0619.
- 3-Oxooctadecanoyl-CoA + CoA <-> Acetyl-CoA + Palmitoyl-CoA (n-C16:0CoA) in the cytosol. acetyl-CoA acyltransferase (hexadecanoyl-CoA), (r), encoded by LF82_0618 or LF82_0613.
- Acetyl-CoA + ATP + Bicarbonate -> ADP + H+ + Malonyl-CoA + Phosphate in the cytosol. acetyl-CoA carboxylase (EC 6.4.1.2), encoded by LF82_0008 and LF82_0011 and LF82_0009 and LF82_0010.
- acyl carrier protein + Malonyl-CoA <-> CoA + Malonyl-[acyl-carrier protein] in the cytosol. Malonyl-CoA-ACP transacylase (EC 2.3.1.-, 2.3.1.0, 2.3.1.39), encoded by LF82_0021 and LF82_0606.
- Acetyl-ACP + H+ + Malonyl-[acyl-carrier protein] -> acyl carrier protein + Acetoacetyl-ACP + CO2 in the cytosol. beta-ketoacyl-ACP synthase (EC 2.3.1.-, 2.3.1.179, 2.3.1.180), encoded by LF82_0605 or LF82_0607.
- acyl carrier protein + Acetyl-CoA <-> Acetyl-ACP + CoA in the cytosol. Acetyl-CoA ACP transacylase (EC 2.3.1.-, 2.3.1.179, 2.3.1.180), encoded by LF82_0021 and LF82_0609.
- Acetyl-CoA + H+ + Malonyl-[acyl-carrier protein] -> Acetoacetyl-ACP + CO2 + CoA in the cytosol. beta-ketoacyl-ACP synthase (2) (EC 2.3.1.180), encoded by LF82_0609.
- H+ + Malonyl-[acyl-carrier protein] -> Acetyl-ACP + CO2 in the cytosol. Malonyl-ACP decarboxylase (EC 2.3.1, 4.1.1.87), encoded by LF82_0605.
- 3-Oxooctadecanoyl-CoA + H+ + NADH <-> (S)-3-Hydroxyoctadecanoyl-CoA + NAD+ in the cytosol. 3-hydroxyacyl-CoA dehydrogenase (3-oxooctadecanoyl-CoA), peroxisomal (EC 1.1.1.35), encoded by LF82_0614 or LF82_0619.
- (S)-3-Hydroxyoctadecanoyl-CoA + NAD+ -> 3-Oxooctadecanoyl-CoA + H+ + NADH in the cytosol. 3 hydroxyacyl CoA dehydrogenase 3 oxooctadecanoyl CoA (EC 1.1.1.35), encoded by LF82_0614 or LF82_0619.